Lactobacillus sunkii DSM 19904 (Tjmoutinho/Lactobacillus): Pentose phosphate pathway
Organism: Lentilactobacillus sunkii DSM 19904
17 reactions and 22 genes.
The model file names no subsystems; reactions are grouped by the subsystem or pathway that their identifiers have in BiGG, VMH, KEGG or MetaCyc, so a group may be only a fragment of its pathway.

- NAD + beta-D-Glucose <=> NADH + H+ + Gluconolactone in the cytosol. beta-D-Glucose:NAD+ 1-oxoreductase (EC 1.1.1.118, 1.1.1.47), encoded by 1423808_._3_._peg_._658 or 1423808_._3_._peg_._658.
- NADP + beta-D-Glucose <=> NADPH + H+ + Gluconolactone in the cytosol. beta-D-Glucose:NADP+ 1-oxoreductase (EC 1.1.1.119, 1.1.1.47), encoded by 1423808_._3_._peg_._658 or 1423808_._3_._peg_._658.
- ATP + D-Ribose <=> ADP + H+ + ribose-5-phosphate in the cytosol. ATP:D-ribose 5-phosphotransferase (EC 2.7.1.15), encoded by 1423808_._3_._peg_._2000.
- ATP + ribose-5-phosphate <=> AMP + H+ + PRPP in the cytosol. ATP:D-ribose-5-phosphate diphosphotransferase (EC 2.7.6.1), encoded by 1423808_._3_._peg_._1997 or 1423808_._3_._peg_._598.
- Ribose 1-phosphate <=> ribose-5-phosphate in the cytosol. D-Ribose 1,5-phosphomutase (EC 5.4.2.2, 5.4.2.7), encoded by 1423808_._3_._peg_._2572 or 1423808_._3_._peg_._193.
- ATP + 2-keto-3-deoxygluconate <=> ADP + H+ + 2-Keto-3-deoxy-6-phosphogluconate in the cytosol. ATP:2-dehydro-3-deoxy-D-gluconate 6-phosphotransferase (EC 2.7.1.178, 2.7.1.45), encoded by 1423808_._3_._peg_._1826 or 1423808_._3_._peg_._691.
- 2-Keto-3-deoxy-6-phosphogluconate <=> Pyruvate + Glyceraldehyde3-phosphate in the cytosol. 2-dehydro-3-deoxy-D-gluconate-6-phosphate D-glyceraldehyde-3-phosphate-lyase (EC 4.1.2.-, 4.1.2.14), encoded by (1423808_._3_._peg_._2167 or 1423808_._3_._peg_._2422) and (1423808_._3_._peg_._2167 or 1423808_._3_._peg_._2422).
- deoxyribose-5-phosphate <=> Acetaldehyde + Glyceraldehyde3-phosphate in the cytosol. 2-deoxy-D-ribose-5-phosphate acetaldehyde-lyase (D-glyceraldehyde-3-phosphate-forming) (EC 4.1.2.4), encoded by 1423808_._3_._peg_._2573.
- ATP + Glycerate <=> ADP + H+ + 2-Phospho-D-glycerate in the cytosol. ATP:(R)-glycerate 2-phosphotransferase (EC 2.7.1.-, 2.7.1.165, 2.7.1.31), encoded by 1423808_._3_._peg_._1332.
- deoxyribose-1-phosphate <=> deoxyribose-5-phosphate in the cytosol. 2-Deoxy-D-ribose 1-phosphate 1,5-phosphomutase (EC 5.4.2.7), encoded by 1423808_._3_._peg_._2572.
- ADP + H+ + deoxyribose-5-phosphate <=> ATP + Thyminose in the cytosol. Deoxyribokinase (EC 2.7.1.15), encoded by 1423808_._3_._peg_._2000.
- ATP + GLCN <=> ADP + H+ + 6-Phospho-D-gluconate in the cytosol. ATP:D-Gluconate 6-phosphotransferase (EC 2.7.1.12), encoded by (1423808_._3_._peg_._2280 or 1423808_._3_._peg_._2552) or (1423808_._3_._peg_._2280 or 1423808_._3_._peg_._2552).
- NADP + 6-Phospho-D-gluconate => NADPH + CO2 + D-Ribulose5-phosphate in the cytosol. 6-Phospho-D-gluconate:NADP+ 2-oxidoreductase (decarboxylating) (EC 1.1.1.351, 1.1.1.44), encoded by 1423808_._3_._peg_._2265 or 1423808_._3_._peg_._825.
- D-Ribulose5-phosphate <=> D-Xylulose5-phosphate in the cytosol. D-Ribulose-5-phosphate 3-epimerase (EC 5.1.3.1), encoded by 1423808_._3_._peg_._72.
- Phosphate + D-Xylulose5-phosphate => H2O + Glyceraldehyde3-phosphate + Acetylphosphate in the cytosol. D-Xylulose 5-phosphate D-glyceraldehyde-3-phosphate-lyase (adding phosphate; acetyl-phosphate-forming) (EC 4.1.2.22, 4.1.2.9), encoded by 1423808_._3_._peg_._1209 or 1423808_._3_._peg_._799.
- NADP + beta-D-Glucose 6-phosphate <=> NADPH + H+ + 6-phospho-D-glucono-1-5-lactone in the cytosol. beta-D-Glucose-6-phosphate:NADP+ 1-oxoreductase (EC 1.1.1.49), encoded by 1423808_._3_._peg_._824.
- H2O + 6-phospho-D-glucono-1-5-lactone => H+ + 6-Phospho-D-gluconate in the cytosol. 6-Phospho-D-glucono-1,5-lactone lactonohydrolase (EC 3.1.1.31), encoded by 1423808_._3_._peg_._1228 or 1423808_._3_._peg_._2412.